Steroid degradation - Salmonella enterica subsp. enterica serovar Pullorum
KEGG pathway seep00984
Organism: Salmonella enterica subsp. enterica serovar Pullorum (Prokaryotes > Bacteria > Enterobacteria > Salmonella)
Projected from a reference pathway through KEGG orthologs, so not all of it need apply to this organism.
Class: Metabolism > Xenobiotics biodegradation and metabolism

[Reactions]
- 3-[(3aS,4S,5R,7aS)-5-Hydroxy-7a-methyl-1-oxooctahydro-1H-inden-4-yl]-3-oxopropanoyl-CoA => Acetyl-CoA + (3aS,4S,5R,7aS)-5-Hydroxy-7a-methyl-1-oxooctahydro-1H-indene-4-carboxyl-CoA. 3-[(3aS,4S,5R,7aS)-5-Hydroxy-7a-methyl-1-oxooctahydro-1H-inden-4-yl]-3-oxopropanoyl-CoA + CoA <=> (3aS,4S,5R,7aS)-5-Hydroxy-7a-methyl-1-oxooctahydro-1H-indene-4-carboxyl-CoA + Acetyl-CoA (R13479, EC 2.3.1.16). Catalysed by acetyl-CoA acyltransferase: fadA (I137_02270).
- 9-Carboxy-6-methyl-3,7-dioxononanoyl-CoA => Acetyl-CoA + 7-Carboxy-4-methyl-5-oxoheptanoyl-CoA. 9-Carboxy-6-methyl-3,7-dioxononanoyl-CoA + CoA <=> 7-Carboxy-4-methyl-5-oxoheptanoyl-CoA + Acetyl-CoA (R13483, EC 2.3.1.16). Catalysed by acetyl-CoA acyltransferase: fadA.
- 3,24-Dioxocholest-4-en-26-oyl-CoA => Propanoyl-CoA + 3-Oxochol-4-en-24-oyl-CoA. 3,24-Dioxocholest-4-en-26-oyl-CoA + CoA <=> 3-Oxochol-4-en-24-oyl-CoA + Propanoyl-CoA (R13467, EC 2.3.1.16). Catalysed by acetyl-CoA acyltransferase: fadA.
- 3,22-Dioxochol-4-en-24-oyl-CoA => Acetyl-CoA + 3-Oxopregnene-20-carboxyl-CoA. 3,22-Dioxochol-4-en-24-oyl-CoA + CoA <=> 3-Oxopregnene-20-carboxyl-CoA + Acetyl-CoA (R13471, EC 2.3.1.16). Catalysed by acetyl-CoA acyltransferase: fadA.
